Pathway: Metabolic pathways - Hippoglossus stenolepis (Pacific halibut) (part 12 of 14)
KEGG pathway hsp01100
Organism: Hippoglossus stenolepis (Pacific halibut) (Eukaryotes > Animals > Fishes > other Teleostei)
Derived from the reference map by orthology, which does not show that the pathway is active here.

Further reactions:
* Asialo-GM1 <=> GM1b. CMP-N-acetylneuraminate + Asialo-GM1 <=> CMP + GM1b (R05957, EC 2.4.3.2). Catalysed by beta-galactoside alpha-2,3-sialyltransferase (sialyltransferase 4A): 118125268; beta-galactoside alpha-2,3-sialyltransferase (sialyltransferase 4B): st3gal2.
* GM1b <=> GD1c. CMP-N-acetylneuraminate + GM1b <=> CMP + GD1c (R05958). Catalysed by alpha-N-acetyl-neuraminate alpha-2,8-sialyltransferase (sialyltransferase 8E): st8sia5.
* Lactosylceramide <=> Lactosylceramide sulfate. 3'-Phosphoadenylyl sulfate + Lactosylceramide <=> Adenosine 3',5'-bisphosphate + Lactosylceramide sulfate (R12960, EC 2.8.2.11). Catalysed by galactosylceramide sulfotransferase: gal3st1a, 118123549, gal3st1b.
* Lactosylceramide sulfate <=> Gangliotriaosylceramide-II3 sulfate. UDP-N-acetyl-D-galactosamine + Lactosylceramide sulfate <=> UDP + Gangliotriaosylceramide-II3 sulfate (R12962, EC 2.4.1.92). Catalysed by (N-Acetylneuraminyl)-galactosylglucosylceramide N-acetylgalactosaminyltransferase: b4galnt1b, b4galnt1a.
* Lactosylceramide sulfate <=> Gangliotriaosylceramide-II3 sulfate. Gangliotriaosylceramide-II3 sulfate + H2O <=> Lactosylceramide sulfate + N-Acetyl-D-galactosamine (R12963, EC 3.2.1.52). Catalysed by hexosaminidase: hexb.
* Lactosylceramide <=> Lactosylceramide sulfate. Lactosylceramide sulfate + H2O <=> Lactosylceramide + Sulfate (R12961, EC 3.1.6.8). Catalysed by arylsulfatase A: arsa.
* Glutathione <=> Cys-Gly. Glutathione + H2O <=> Cys-Gly + L-Glutamate (R00494, EC 3.4.19.13). Catalysed by gamma-glutamyltranspeptidase / glutathione hydrolase: 118110454, 118121301; gamma-glutamyltranspeptidase / glutathione hydrolase / leukotriene-C4 hydrolase: 118098195, 118098209, ggt1a (118115311), ggt5a (118115464), ggt1b (118125830).
* Cys-Gly <=> Glycine + L-Cysteine. Cys-Gly + H2O <=> L-Cysteine + Glycine (R00899, EC 3.4.11.1, 3.4.11.2). Catalysed by leucyl aminopeptidase: zgc:152830 (118115175); aminopeptidase N: 118104979, 118109050, 118109056, anpeplb (118109665); cytosol aminopeptidase: lap3 (118100838).
* Glutathione <=> (5-L-Glutamyl)-L-amino acid. Glutathione + L-Amino acid <=> Cys-Gly + (5-L-Glutamyl)-L-amino acid (R01262, EC 2.3.2.2). Catalysed by gamma-glutamyltranspeptidase / glutathione hydrolase: 118110454, 118121301; gamma-glutamyltranspeptidase / glutathione hydrolase / leukotriene-C4 hydrolase: 118098195, 118098209, ggt1a, ggt5a, ggt1b.
* (5-L-Glutamyl)-L-amino acid <=> 5-Oxoproline. (5-L-Glutamyl)-L-amino acid <=> 5-Oxoproline + L-Amino acid (R03749, EC 4.3.2.9). Catalysed by gamma-glutamylcyclotransferase: ggctb, ggcta.
* Glutathione <=> R-S-Glutathione. RX + Glutathione <=> Halide + R-S-Glutathione (R03522, EC 2.5.1.18). Catalysed by glutathione S-transferase: 118101967, 118101968, gstt1a (118115611), mgst3b (118117083), mgst3a (118118081), 118118984, gstt1b (118119016), 118119098, 118119396, gstt2 (118124057), 118124822, 118124823, 118124825; glutathione S-transferase kappa 1: 118113241; glutathione transferase: lancl1 (118103183).
* R-S-Glutathione <=> R-S-Cysteinylglycine. R-S-Glutathione + H2O <=> R-S-Cysteinylglycine + L-Glutamate (R03916, EC 2.3.2.2). Catalysed by gamma-glutamyltranspeptidase / glutathione hydrolase: 118110454, 118121301; gamma-glutamyltranspeptidase / glutathione hydrolase / leukotriene-C4 hydrolase: 118098195, 118098209, ggt1a, ggt5a, ggt1b.
* R-S-Cysteinylglycine <=> S-Substituted L-cysteine. R-S-Cysteinylglycine + H2O <=> S-Substituted L-cysteine + Glycine (R04951, EC 3.4.11.1, 3.4.11.2). Catalysed by leucyl aminopeptidase: zgc:152830; aminopeptidase N: 118104979, 118109050, 118109056, anpeplb; cytosol aminopeptidase: lap3.
* S-Substituted L-cysteine <=> S-Substituted N-acetyl-L-cysteine. Acetyl-CoA + S-Substituted L-cysteine <=> CoA + S-Substituted N-acetyl-L-cysteine (R04950, EC 2.3.1.80). Catalysed by N-acetyltransferase 8: nat8l2 (118105071), 118111282, 118116809.
* Glutathione disulfide <=> Glutathione. 2 Glutathione + NADP+ <=> Glutathione disulfide + NADPH + H+ (R00115, EC 1.8.1.7). Catalysed by glutathione reductase (NADPH): gsr (118112521).
* Glutathione <=> 5-Oxoproline + Cys-Gly. Glutathione <=> Cys-Gly + 5-Oxoproline (R11861, EC 4.3.2.7). Catalysed by glutathione-specific gamma-glutamylcyclotransferase: chac1 (118099702), chac2 (118100150), 118117028.
* Glutathione disulfide <=> Glutathione. Hydrogen peroxide + 2 Glutathione <=> Glutathione disulfide + 2 H2O (R00274, EC 1.11.1.9). Catalysed by glutathione peroxidase: gpx9 (118100736), gpx1b (118104540), gpx1a (118105008), gpx3 (118112681), gpx2 (118115880), gpx7 (118120941), gpx8 (124852491).
* Glutathione disulfide <=> Glutathione. Insulin + 2 Glutathione <=> Reduced insulin + Glutathione disulfide (R02824, EC 1.8.4.2). Catalysed by protein-disulfide reductase (glutathione): txndc12 (118117352).
* Glutathione disulfide <=> Glutathione. Lipid hydroperoxide + 2 Glutathione <=> Lipid + Glutathione disulfide + 2 H2O (R03167, EC 1.11.1.12). Catalysed by phospholipid-hydroperoxide glutathione peroxidase: 118118007, gpx4a (124854676).
* Glutathione disulfide <=> Glutathione. Protein dithiol + Glutathione disulfide <=> Protein disulfide + 2 Glutathione (R03915, EC 1.8.4.2). Catalysed by protein-disulfide reductase (glutathione): txndc12.
* Glutathione disulfide <=> Glutathione. 2 Glutathione + ROOH <=> Glutathione disulfide + H2O + ROH (R12578, EC 1.11.1.27). Catalysed by peroxiredoxin 6: 118117521, prdx6.
* Lc4Cer <=> 3'-isoLM1. CMP-N-acetylneuraminate + Lc4Cer <=> CMP + 3'-isoLM1 (R06153, EC 2.4.3.6). Catalysed by N-acetyllactosaminide alpha-2,3-sialyltransferase (sialyltransferase 6): st3gal3b (118118158), st3gal3a (118120678); beta-galactoside alpha-2,3-sialyltransferase (sialyltransferase 4C): st3gal4 (118106078).
* Paragloboside <=> nLc5Cer. UDP-N-acetyl-D-glucosamine + Paragloboside <=> UDP + nLc5Cer (R05975, EC 2.4.1.149). Catalysed by N-acetyllactosaminide beta-1,3-N-acetylglucosaminyltransferase: 118099029, si:dkey-160o24.3 (118112678), b3gnt2b (118119255), si:dkey-175m17.6 (118125855); beta-1,3-N-acetylglucosaminyltransferase 3: 118120691, 118121259, 118121338, 118121467.
* nLc5Cer <=> nLc6Cer. UDP-D-galactose + nLc5Cer <=> UDP + nLc6Cer (R06033, EC 2.4.1.-). Catalysed by beta-1,4-galactosyltransferase 1: 118098933, b4galt1l; beta-1,4-galactosyltransferase 3: b4galt3, si:dkey-199f5.8; beta-1,4-galactosyltransferase 4: b4galt4.
* IV2Fuc-nLc4Cer <=> III3,IV2Fuc-nLc4Cer. GDP-L-fucose + IV2Fuc-nLc4Cer <=> GDP + III3,IV2Fuc-nLc4Cer (R06095, EC 2.4.1.152, 2.4.1.-). Catalysed by 4-galactosyl-N-acetylglucosaminide 3-alpha-L-fucosyltransferase: 118101583, 118101620, fut9a (118117070); galactoside alpha-1,3-fucosyltransferase 4: 118105780.
* Paragloboside <=> III3Fuc-nLc4Cer. GDP-L-fucose + Paragloboside <=> GDP + III3Fuc-nLc4Cer (R06025, EC 2.4.1.152, 2.4.1.-). Catalysed by 4-galactosyl-N-acetylglucosaminide 3-alpha-L-fucosyltransferase: 118101583, 118101620, fut9a; galactoside alpha-1,3-fucosyltransferase 4: 118105780.
* L-Fucose <=> L-Fucono-1,5-lactone. L-Fucose + NAD+ <=> L-Fucono-1,5-lactone + NADH + H+ (R08926, EC 1.1.1.122). Catalysed by D-threo-aldose 1-dehydrogenase: hsd17b14.
* Dolichyl diphosphate <=> Dolichyl phosphate. Dolichyl diphosphate + H2O <=> Dolichyl phosphate + Orthophosphate (R01004, EC 3.6.1.43). Catalysed by dolichyldiphosphatase: dolpp1 (118098086).
* Peptide <=> L-Proline. Peptide + H2O <=> L-Proline + Peptide (R00135, EC 3.4.11.5). Catalysed by cytosol aminopeptidase: lap3.
* Pyridoxal <=> Pyridoxal phosphate. Pyridoxal phosphate + H2O <=> Pyridoxal + Orthophosphate (R00173, EC 3.1.3.74). Catalysed by pyridoxal phosphatase: 118114898; pyridoxal phosphate phosphatase PHOSPHO2: phospho2.
* P1,P3-Bis(5'-adenosyl) triphosphate <=> ADP. P1,P3-Bis(5'-adenosyl) triphosphate + H2O <=> ADP + AMP (R00187, EC 3.6.1.29). Catalysed by bis(5'-adenosyl)-triphosphatase: fhit (118099613); ectonucleotide pyrophosphatase/phosphodiesterase family member 4: enpp4 (118103429).
* 4-Hydroxy-2-oxoglutarate <=> Glyoxylate. 4-Hydroxy-2-oxoglutarate <=> Pyruvate + Glyoxylate (R00470, EC 4.1.3.16). Catalysed by 4-hydroxy-2-oxoglutarate aldolase: hoga1.
* L-Asparagine <=> L-Aspartate. L-Asparagine + H2O <=> L-Aspartate + Ammonia (R00485, EC 3.5.1.1). Catalysed by L-asparaginase / beta-aspartyl-peptidase: si:dkey-103j14.5 (118118694), asrgl1 (118119374).
* L-Asparagine <=> L-Aspartate. ATP + L-Aspartate + L-Glutamine + H2O <=> AMP + Diphosphate + L-Asparagine + L-Glutamate (R00578, EC 6.3.5.4). Catalysed by asparagine synthase (glutamine-hydrolysing): 118124806, 118125304.
* ITP <=> IDP. ITP + H2O <=> IDP + Orthophosphate (R00719, EC 3.6.1.5). Catalysed by apyrase: entpd1, entpd3.
* IDP <=> IMP. IDP + H2O <=> IMP + Orthophosphate (R00961, EC 3.6.1.5, 3.6.1.6, 3.6.1.64). Catalysed by apyrase: entpd1, entpd3; ectonucleoside triphosphate diphosphohydrolase 5/6: 118099456, entpd5a, entpd6; soluble calcium-activated nucleotidase 1: cant1b, cant1a; ectonucleoside triphosphate diphosphohydrolase 4: entpd4; U8 snoRNA-decapping enzyme: zgc:103759 (118111677).
* ITP <=> IMP. ITP + H2O <=> IMP + Diphosphate (R00720, EC 3.6.1.66). Catalysed by XTP/dITP diphosphohydrolase: itpa.
* ITP <=> IDP. ATP + IDP <=> ADP + ITP (R00722, EC 2.7.4.6). Catalysed by nucleoside-diphosphate kinase: nme6, 118100978, nme7, nme3, nme4, 118123290; adenylate/nucleoside-diphosphate kinase: ak9, 118099846.
* Ethanol <=> Acetaldehyde. Ethanol + NADP+ <=> Acetaldehyde + NADPH + H+ (R00746, EC 1.1.1.2). Catalysed by alcohol dehydrogenase (NADP+): akr1a1a, akr1a1b.
* Ethanol <=> Acetaldehyde. Ethanol + NAD+ <=> Acetaldehyde + NADH + H+ (R00754, EC 1.1.1.1). Catalysed by S-(hydroxymethyl)glutathione dehydrogenase / alcohol dehydrogenase: 118112491, 118112623, 118115875, 118116977.
* D-Sorbitol <=> D-Fructose. D-Sorbitol + NAD+ <=> D-Fructose + NADH + H+ (R00875, EC 1.1.1.14). Catalysed by L-iditol 2-dehydrogenase: sord.
* P1,P4-Bis(5'-uridyl) tetraphosphate <=> UTP. P1,P4-Bis(5'-uridyl) tetraphosphate + H2O <=> UTP + UMP (R00969, EC 3.6.1.17). Catalysed by bis(5'-nucleosidyl)-tetraphosphatase: nudt2.
* Dolichyl phosphate D-mannose <=> GDP-mannose + Dolichyl phosphate. GDP-mannose + Dolichyl phosphate <=> GDP + Dolichyl phosphate D-mannose (R01009, EC 2.4.1.83). Catalysed by dolichol-phosphate mannosyltransferase: dpm1 (118110906); dolichol phosphate-mannose biosynthesis regulatory protein: dpm2; dolichol-phosphate mannosyltransferase subunit 3: dpm3 (118125174).
* D-Ribose <=> D-Ribose 5-phosphate. ATP + D-Ribose <=> ADP + D-Ribose 5-phosphate (R01051, EC 2.7.1.15). Catalysed by ribokinase: rbks (118115923).
* ADP-ribose <=> D-Ribose 5-phosphate. ADP-ribose + H2O <=> AMP + D-Ribose 5-phosphate (R01054, EC 3.6.1.13, 3.6.1.53). Catalysed by manganese-dependent ADP-ribose/CDP-alcohol diphosphatase: adprm (118101073); ADP-ribose diphosphatase / 8-oxo-dGDP phosphatase / ADP-D-ribose pyrophosphorylase: nudt5 (118101933); ADP-ribose diphosphatase: nudt9 (118122983).
* Histamine <=> L-Histidine. L-Histidine <=> Histamine + CO2 (R01167, EC 4.1.1.22). Catalysed by histidine decarboxylase: 118115221, hdc (118116306).
* P1,P4-Bis(5'-guanosyl) tetraphosphate <=> GTP. P1,P4-Bis(5'-guanosyl) tetraphosphate + H2O <=> GTP + GMP (R01232, EC 3.6.1.17). Catalysed by bis(5'-nucleosidyl)-tetraphosphatase: nudt2.
* 2-Oxosuccinamate <=> Oxaloacetate. 2-Oxosuccinamate + H2O <=> Oxaloacetate + Ammonia (R00348, EC 3.5.1.3). Catalysed by omega-amidase: nit2.
* Acyl-[acyl-carrier protein] <=> trans-2,3-Dehydroacyl-[acyl-carrier protein]. Acyl-[acyl-carrier protein] + NADP+ <=> trans-2,3-Dehydroacyl-[acyl-carrier protein] + NADPH + H+ (R01404, EC 1.3.1.-). Catalysed by fatty acid synthase, animal type: fasn; mitochondrial enoyl-[acyl-carrier protein] reductase / trans-2-enoyl-CoA reductase: mecr.
* D-Xylose <=> D-Xylonolactone. D-Xylose + NADP+ <=> D-Xylonolactone + NADPH + H+ (R01430, EC 1.1.1.179). Catalysed by dihydrodiol dehydrogenase / D-xylose 1-dehydrogenase (NADP): dhdh.2 (118105178), dhdh.1 (118110304).
* D-Xylose <=> Xylitol. Xylitol + NADP+ <=> D-Xylose + NADPH + H+ (R01431, EC 1.1.1.21). Catalysed by aldehyde reductase: 118101482.
* D-Xylose <=> D-Xylulose (R01432, EC 5.3.1.5). Catalysed by xylose isomerase: 118114371.
* Cob(I)alamin <=> Cobamide coenzyme. ATP + Cob(I)alamin <=> Triphosphate + Cobamide coenzyme (R01492, EC 2.5.1.17). Catalysed by cob(I)alamin adenosyltransferase: mmab.
* Deoxycytidine <=> dCMP. dCMP + H2O <=> Deoxycytidine + Orthophosphate (R01664, EC 3.1.3.5, 3.1.3.89). Catalysed by 5'-nucleotidase: nt5c2l1, 118099836, 118100793, 118110207, 118116699, 118117067, nt5c2a, nt5c2b, nt5c1aa; 5'-deoxynucleotidase: hddc2; 5'-nucleotidase: nt5e.
* Deoxycytidine <=> dCMP. ATP + Deoxycytidine <=> ADP + dCMP (R01666, EC 2.7.1.74). Catalysed by deoxycitidine/deoxyadenosine/deoxyguanosine kinase: 118122042, dck.
* Pyridoxal <=> 4-Pyridoxate. Pyridoxal + Oxygen + H2O <=> 4-Pyridoxate + Hydrogen peroxide (R01709, EC 1.2.3.1). Catalysed by aldehyde oxidase: aox6, aox5.
* Pyridoxal <=> Pyridoxamine. Pyridoxamine + H2O + Oxygen <=> Pyridoxal + Ammonia + Hydrogen peroxide (R01710, EC 1.4.3.5). Catalysed by pyridoxamine 5'-phosphate oxidase: pnpo.
* Pyridoxal <=> Pyridoxine. Pyridoxine + Oxygen <=> Pyridoxal + Hydrogen peroxide (R01711, EC 1.4.3.5). Catalysed by pyridoxamine 5'-phosphate oxidase: pnpo.
* (R)-S-Lactoylglutathione <=> (R)-Lactate. (R)-S-Lactoylglutathione + H2O <=> Glutathione + (R)-Lactate (R01736, EC 3.1.2.6). Catalysed by hydroxyacylglutathione hydrolase: hagh (118123417).
* D-Sorbitol <=> alpha-D-Glucose. D-Sorbitol + NADP+ <=> alpha-D-Glucose + NADPH + H+ (R01787, EC 1.1.1.21). Catalysed by aldehyde reductase: 118101482.
* Sedoheptulose <=> Sedoheptulose 7-phosphate. ATP + Sedoheptulose <=> ADP + Sedoheptulose 7-phosphate (R01844, EC 2.7.1.14). Catalysed by sedoheptulokinase: shpk (118121942).
* D-Glucosamine <=> D-Glucosamine 6-phosphate. ATP + D-Glucosamine <=> ADP + D-Glucosamine 6-phosphate (R01961, EC 2.7.1.1). Catalysed by hexokinase: 118098368, 118106106, 118106128, hk2, 118122591.
* Histamine <=> Imidazole-4-acetaldehyde. Histamine + Oxygen + H2O <=> Imidazole-4-acetaldehyde + Ammonia + Hydrogen peroxide (R02150, EC 1.4.3.22). Catalysed by diamine oxidase: aoc1.
* Imidazole-4-acetaldehyde <=> Imidazole-4-acetate. Imidazole-4-acetaldehyde + NAD+ + H2O <=> Imidazole-4-acetate + NADH + H+ (R04065, EC 1.2.1.3). Catalysed by aldehyde dehydrogenase (NAD+): 118105798, 118105799, 118114239, aldh3a2b, aldh16a1; aldehyde dehydrogenase family 9 member A1: aldh9a1b, aldh9a1a.1; aldehyde dehydrogenase family 7 member A1: aldh7a1.
* Histamine <=> N-Methylhistamine. S-Adenosyl-L-methionine + Histamine <=> S-Adenosyl-L-homocysteine + N-Methylhistamine (R02155, EC 2.1.1.8). Catalysed by histamine N-methyltransferase: 118120086.
* N-Methylhistamine <=> Methylimidazole acetaldehyde. N-Methylhistamine + H2O + Oxygen <=> Methylimidazole acetaldehyde + Ammonia + Hydrogen peroxide (R04674, EC 1.4.3.22, 1.4.3.4). Catalysed by monoamine oxidase: maoa, si:ch211-127i16.2; diamine oxidase: aoc1.
* Methylimidazole acetaldehyde <=> Methylimidazoleacetic acid. Methylimidazole acetaldehyde + NAD+ + H2O <=> Methylimidazoleacetic acid + NADH + H+ (R04996, EC 1.2.1.5). Catalysed by aldehyde dehydrogenase (NAD(P)+): aldh3b4, aldh3b1.
* 5alpha-Pregnane-3,20-dione <=> Progesterone. 5alpha-Pregnane-3,20-dione + NADP+ <=> Progesterone + NADPH + H+ (R02208, EC 1.3.1.22). Catalysed by 3-oxo-5-alpha-steroid 4-dehydrogenase 1: srd5a1; 3-oxo-5-alpha-steroid 4-dehydrogenase 2: 118121131; 3-oxo-5-alpha-steroid 4-dehydrogenase 3 / polyprenol reductase: srd5a3.
* Prostaglandin H2 <=> Prostaglandin G2. Prostaglandin H2 + Acceptor + H2O <=> Prostaglandin G2 + Reduced acceptor (R00073, EC 1.14.99.1). Catalysed by prostaglandin-endoperoxide synthase 1: ptgs1 (118114471), pdcl (118126053); prostaglandin-endoperoxide synthase 2: ptgs2b (118121108).
* Prostaglandin G2 <=> Arachidonate. Arachidonate + 2 Oxygen <=> Prostaglandin G2 (R01590, EC 1.14.99.1). Catalysed by prostaglandin-endoperoxide synthase 1: ptgs1, pdcl; prostaglandin-endoperoxide synthase 2: ptgs2b.
* Arachidonate <=> Phosphatidylcholine. Phosphatidylcholine + H2O <=> 1-Acyl-sn-glycero-3-phosphocholine + Arachidonate (R01317, EC 3.1.1.4). Catalysed by secretory phospholipase A2: pla2g12a, proca1, 118115177, 118115324, 118115378, pla2g10, 118122932, pla2g3, 118125491, 118125492, 118125495, pla2g12b, 124855054; phospholipase B1, membrane-associated: 118099854, si:dkey-177p2.18, plb1; cytosolic phospholipase A2: pla2g4ab, 118123623, 124854941, 124854942; HRAS-like suppressor 3: plaat1l, 118112124, 118116249, 124852578.
* Arachidonate <=> 12(S)-HPETE. Arachidonate + Oxygen <=> 12(S)-HPETE (R01596, EC 1.13.11.31). Catalysed by arachidonate 12-lipoxygenase: alox12 (118102186).
* 12(S)-HPETE <=> Hepoxilin A3 (R07039, EC 5.4.4.7). Catalysed by hydroperoxy icosatetraenoate dehydratase/isomerase: 118099179, 118099180, 124851192, 124851193, 124851194.
* 12(S)-HPETE <=> Hepoxilin B3 (R07040, EC 5.4.4.7). Catalysed by hydroperoxy icosatetraenoate dehydratase/isomerase: 118099179, 118099180, 124851192, 124851193, 124851194.
* Arachidonate <=> 14,15-EET. Arachidonate + Oxygen + NADPH + H+ <=> 14,15-EET + NADP+ + H2O (R07048, EC 1.14.14.1). Catalysed by cytochrome P450 family 2 subfamily J: 118121284.
* Arachidonate <=> 11,12-EET. Arachidonate + Oxygen + NADPH + H+ <=> 11,12-EET + NADP+ + H2O (R07050, EC 1.14.14.1). Catalysed by cytochrome P450 family 2 subfamily J: 118121284.
* Arachidonate <=> 8,9-EET. Arachidonate + Oxygen + NADPH + H+ <=> 8,9-EET + NADP+ + H2O (R07051, EC 1.14.14.1). Catalysed by cytochrome P450 family 2 subfamily J: 118121284.
* Arachidonate <=> 5,6-EET. Arachidonate + Oxygen + NADPH + H+ <=> 5,6-EET + NADP+ + H2O (R07052, EC 1.14.14.1). Catalysed by cytochrome P450 family 2 subfamily J: 118121284.
* Arachidonate <=> 8(S)-HPETE. Arachidonate + Oxygen <=> 8(S)-HPETE (R07053, EC 1.13.11.-). Catalysed by arachidonate 15-lipoxygenase (second type) / 8-lipoxygenase (S-type): 118116182, 118116190, 118116197, 124854466.
* Prostaglandin H2 <=> Prostaglandin I2 (R02267, EC 5.3.99.4). Catalysed by prostacyclin synthase: 118104431, ptgis (118104899).
* Prostaglandin D2 <=> Prostaglandin H2. Prostaglandin H2 <=> Prostaglandin D2 (R02266, EC 5.3.99.2). Catalysed by prostaglandin-H2 D-isomerase: 118098241, 118098242, zgc:153704 (118122140).
* Thromboxane A2 <=> Prostaglandin H2. Prostaglandin H2 <=> Thromboxane A2 (R02268, EC 5.3.99.5). Catalysed by thromboxane-A synthase: tbxas1 (118110021), 118110278.
* Nicotinamide-beta-riboside <=> Nicotinamide. Nicotinamide-beta-riboside + Orthophosphate <=> Nicotinamide + alpha-D-Ribose 1-phosphate (R02294, EC 2.4.2.1). Catalysed by purine-nucleoside phosphorylase: pnp5a, pnp4a, pnp6, pnp4b, 118118034.
* Nicotinamide-beta-riboside <=> Nicotinamide D-ribonucleotide. Nicotinamide D-ribonucleotide + H2O <=> Nicotinamide-beta-riboside + Orthophosphate (R02323, EC 3.1.3.5). Catalysed by 5'-nucleotidase: nt5c2l1, 118099836, 118100793, 118110207, 118116699, 118117067, nt5c2a, nt5c2b, nt5c1aa; 5'-nucleotidase: nt5e.
* Nicotinamide D-ribonucleotide <=> NAD+. NAD+ + H2O <=> AMP + Nicotinamide D-ribonucleotide (R00103, EC 3.6.1.22, 3.6.1.9). Catalysed by ectonucleotide pyrophosphatase/phosphodiesterase family member 1/3: enpp1, 118124301; NAD+ diphosphatase: nudt13, nudt12.
* Nicotinamide D-ribonucleotide <=> NAD+. ATP + Nicotinamide D-ribonucleotide <=> Diphosphate + NAD+ (R00137, EC 2.7.7.1, 2.7.7.18). Catalysed by nicotinamide mononucleotide adenylyltransferase: 118110635, nmnat1, 118111475, nmnat2, 124851083.
* Nicotinamide D-ribonucleotide <=> Nicotinamide. Nicotinamide D-ribonucleotide + Diphosphate <=> Nicotinamide + 5-Phospho-alpha-D-ribose 1-diphosphate (R01271, EC 2.4.2.12). Catalysed by nicotinamide phosphoribosyltransferase: nampt1 (118101554), nampt2 (118104925).
* Nicotinamide-beta-riboside <=> Nicotinamide D-ribonucleotide. ATP + Nicotinamide-beta-riboside <=> ADP + Nicotinamide D-ribonucleotide (R02324, EC 2.7.1.22). Catalysed by nicotinamide/nicotinate riboside kinase: mibp2, nmrk1, 118118264, mibp.
* Bilirubin <=> Bilirubin beta-diglucuronide. 2 UDP-glucuronate + Bilirubin <=> 2 UDP + Bilirubin beta-diglucuronide (R02389, EC 2.4.1.17). Catalysed by glucuronosyltransferase: 118100520, ugt5g1, 118109246, 118109655, 118109687, 118109712, 118113896, 118114703, 118114705, 118118082, 118119891, 118121738, 118122648, 118125499, 124852408.
* Bilirubin <=> Biliverdin. Bilirubin + NAD+ <=> Biliverdin + NADH + H+ (R02391, EC 1.3.1.24). Catalysed by biliverdin reductase: blvra (118117736); biliverdin reductase / flavin reductase: blvrb (118105862).
* Bilirubin <=> Biliverdin. Bilirubin + NADP+ <=> Biliverdin + NADPH + H+ (R02393, EC 1.3.1.24). Catalysed by biliverdin reductase: blvra; biliverdin reductase / flavin reductase: blvrb.
* Cysteamine <=> Hypotaurine. Cysteamine + Oxygen <=> Hypotaurine (R02467, EC 1.13.11.19). Catalysed by cysteamine dioxygenase: adoa (118101046), adob (118119295).
* Deoxycytidine <=> Deoxyuridine. Deoxycytidine + H2O <=> Deoxyuridine + Ammonia (R02485, EC 3.5.4.5). Catalysed by cytidine deaminase: zgc:103586, cdab.
* Deoxyuridine <=> dUMP. ATP + Deoxyuridine <=> ADP + dUMP (R02099, EC 2.7.1.21). Catalysed by thymidine kinase: tk2, tk1.
* Deoxyuridine <=> dUMP. dUMP + H2O <=> Deoxyuridine + Orthophosphate (R02102, EC 3.1.3.5, 3.1.3.89). Catalysed by 5'-nucleotidase: nt5c2l1, 118099836, 118100793, 118110207, 118116699, 118117067, nt5c2a, nt5c2b, nt5c1aa; 5'-deoxynucleotidase: hddc2; 5'-nucleotidase: nt5e.
* Deoxyuridine <=> Uracil. Deoxyuridine + Orthophosphate <=> Uracil + 2-Deoxy-D-ribose 1-phosphate (R02484, EC 2.4.2.3, 2.4.2.4, 2.4.2.1). Catalysed by uridine phosphorylase: upp1, upp2; thymidine phosphorylase: 118101600; purine-nucleoside phosphorylase: pnp5a, pnp4a, pnp6, pnp4b, 118118034.
* (R)-Lactaldehyde <=> Methylglyoxal. (R)-Lactaldehyde + NAD+ <=> Methylglyoxal + NADH + H+ (R02527, EC 1.1.1.79). Catalysed by glyoxylate/hydroxypyruvate reductase: grhprb, grhpra.
* (R)-S-Lactoylglutathione <=> Methylglyoxal. (R)-S-Lactoylglutathione <=> Glutathione + Methylglyoxal (R02530, EC 4.4.1.5). Catalysed by lactoylglutathione lyase: 118099507, 118113565.
* Prostaglandin F2alpha <=> Prostaglandin E2. Prostaglandin F2alpha + NADP+ <=> Prostaglandin E2 + NADPH + H+ (R02581, EC 1.1.1.184, 1.1.1.189). Catalysed by carbonyl reductase 1: 118119006, 118119007.
* Prostaglandin E2 <=> Prostaglandin H2. Prostaglandin H2 <=> Prostaglandin E2 (R02265, EC 5.3.99.3). Catalysed by microsomal prostaglandin-E synthase 2: ptgesl (118114606); microsomal prostaglandin-E synthase 1: ptges (118098211); cytosolic prostaglandin-E synthase: ptges3a (118111017), ptges3b (118111310).
* N-Trimethyl-2-aminoethylphosphonate <=> CMP-N-trimethyl-2-aminoethylphosphonate. CTP + N-Trimethyl-2-aminoethylphosphonate <=> Diphosphate + CMP-N-trimethyl-2-aminoethylphosphonate (R02590, EC 2.7.7.15). Catalysed by choline-phosphate cytidylyltransferase: 118098377, pcyt1aa, 118122180.
* CMP-N-trimethyl-2-aminoethylphosphonate <=> Diacylglyceryl-N-trimethyl-2-aminoethylphosphonate. CMP-N-trimethyl-2-aminoethylphosphonate + 1,2-Diacyl-sn-glycerol <=> CMP + Diacylglyceryl-N-trimethyl-2-aminoethylphosphonate (R04922, EC 2.7.8.2). Catalysed by diacylglycerol cholinephosphotransferase: chpt1; choline/ethanolamine phosphotransferase: cept1b.
* beta-D-Fructose 2,6-bisphosphate <=> beta-D-Fructose 6-phosphate. beta-D-Fructose 2,6-bisphosphate + H2O <=> beta-D-Fructose 6-phosphate + Orthophosphate (R02731, EC 3.1.3.46). Catalysed by 6-phosphofructo-2-kinase / fructose-2,6-biphosphatase 3: pfkfb3 (118101952); fructose-2,6-bisphosphatase: tigarb (118102024), tigara (118109162).
* beta-D-Fructose 6-phosphate <=> alpha-D-Glucose 6-phosphate. alpha-D-Glucose 6-phosphate <=> beta-D-Fructose 6-phosphate (R02740, EC 5.3.1.9). Catalysed by glucose-6-phosphate isomerase: gpia, gpib.
* 2-Deoxy-D-ribose 1-phosphate <=> 2-Deoxy-D-ribose 5-phosphate (R02749, EC 5.4.2.7). Catalysed by phosphoglucomutase / phosphopentomutase: pgm2.
* 2-Deoxy-D-ribose 5-phosphate <=> D-Glyceraldehyde 3-phosphate. 2-Deoxy-D-ribose 5-phosphate <=> D-Glyceraldehyde 3-phosphate + Acetaldehyde (R01066, EC 4.1.2.4). Catalysed by deoxyribose-phosphate aldolase: dera (118101850).
* 2-Deoxy-D-ribose 5-phosphate <=> Deoxyribose. 2-Deoxy-D-ribose 5-phosphate + ADP <=> Deoxyribose + ATP (R02750, EC 2.7.1.15). Catalysed by ribokinase: rbks.
* 3-Oxoacyl-[acyl-carrier protein] <=> (3R)-3-Hydroxyacyl-[acyl-carrier protein]. (3R)-3-Hydroxyacyl-[acyl-carrier protein] + NADP+ <=> 3-Oxoacyl-[acyl-carrier protein] + NADPH + H+ (R02767, EC 1.1.1.-). Catalysed by carbonyl reductase 4 / 3-oxoacyl-[acyl-carrier protein] reductase beta subunit: cbr4.
* (3R)-3-Hydroxyacyl-[acyl-carrier protein] <=> trans-2,3-Dehydroacyl-[acyl-carrier protein]. (3R)-3-Hydroxyacyl-[acyl-carrier protein] <=> trans-2,3-Dehydroacyl-[acyl-carrier protein] + H2O (R10208, EC 4.2.1.-). Catalysed by 3-hydroxyacyl-thioester dehydratase, animal type: 118104569.
* P1,P4-Bis(5'-xanthosyl) tetraphosphate <=> XTP. P1,P4-Bis(5'-xanthosyl) tetraphosphate + H2O <=> XTP + Xanthosine 5'-phosphate (R02805, EC 3.6.1.17). Catalysed by bis(5'-nucleosidyl)-tetraphosphatase: nudt2.
* XTP <=> Xanthosine 5'-phosphate. XTP + H2O <=> Xanthosine 5'-phosphate + Diphosphate (R02720, EC 3.6.1.66). Catalysed by XTP/dITP diphosphohydrolase: itpa.
* 21-Deoxycortisol <=> Cortisol. 21-Deoxycortisol + [Reduced NADPH---hemoprotein reductase] + Oxygen <=> Cortisol + [Oxidized NADPH---hemoprotein reductase] + H2O (R02838, EC 1.14.14.16). Catalysed by steroid 21-monooxygenase: cyp21a2.
* 5-Hydroxyindoleacetaldehyde <=> Serotonin. Serotonin + H2O + Oxygen <=> 5-Hydroxyindoleacetaldehyde + Ammonia + Hydrogen peroxide (R02908, EC 1.4.3.4). Catalysed by monoamine oxidase: maoa, si:ch211-127i16.2.
* Pantetheine <=> Pantetheine 4'-phosphate. ATP + Pantetheine <=> ADP + Pantetheine 4'-phosphate (R02971, EC 2.7.1.33). Catalysed by type II pantothenate kinase: pank2, pank1a.
* Leukotriene B4 <=> Leukotriene A4. Leukotriene A4 + H2O <=> Leukotriene B4 (R03057, EC 3.3.2.6). Catalysed by leukotriene-A4 hydrolase: lta4h (118101828).
* Leukotriene A4 <=> 5(S)-HPETE. 5(S)-HPETE <=> Leukotriene A4 + H2O (R03058, EC 1.13.11.34). Catalysed by arachidonate 5-lipoxygenase: alox5a (118118901).
* 5(S)-HPETE <=> Arachidonate. Arachidonate + Oxygen <=> 5(S)-HPETE (R01595, EC 1.13.11.34). Catalysed by arachidonate 5-lipoxygenase: alox5a.
* 5(S)-HPETE <=> 5(S)-HETE. 2 Glutathione + 5(S)-HPETE <=> Glutathione disulfide + 5(S)-HETE + H2O (R07034, EC 1.11.1.12). Catalysed by phospholipid-hydroperoxide glutathione peroxidase: 118118007, gpx4a.
* Leukotriene C4 <=> Leukotriene A4. Leukotriene A4 + Glutathione <=> Leukotriene C4 (R03059, EC 4.4.1.20). Catalysed by leukotriene-C4 synthase: 118111808.
* 3-Mercaptolactate <=> Mercaptopyruvate. 3-Mercaptolactate + NAD+ <=> Mercaptopyruvate + NADH + H+ (R03104, EC 1.1.1.27). Catalysed by L-lactate dehydrogenase: ldhba, ldha, 118110272.
* N-Formyl-L-aspartate <=> L-Aspartate. N-Formyl-L-aspartate + H2O <=> Formate + L-Aspartate (R00526, EC 3.5.1.15). Catalysed by aspartoacylase: aspa.
* 4-Trimethylammoniobutanal <=> 4-Trimethylammoniobutanoate. 4-Trimethylammoniobutanal + NAD+ + H2O <=> 4-Trimethylammoniobutanoate + NADH + H+ (R03283, EC 1.2.1.3, 1.2.1.47). Catalysed by aldehyde dehydrogenase (NAD+): 118105798, 118105799, 118114239, aldh3a2b, aldh16a1; aldehyde dehydrogenase family 9 member A1: aldh9a1b, aldh9a1a.1; aldehyde dehydrogenase family 7 member A1: aldh7a1.
* 4-Trimethylammoniobutanoate <=> Carnitine. 4-Trimethylammoniobutanoate + 2-Oxoglutarate + Oxygen <=> Carnitine + Succinate + CO2 (R02397, EC 1.14.11.1). Catalysed by gamma-butyrobetaine dioxygenase: bbox1 (118108668), 124852240.
* Pseudouridine <=> Pseudouridine 5'-phosphate. ATP + Pseudouridine <=> ADP + Pseudouridine 5'-phosphate (R03315, EC 2.7.1.83). Catalysed by pseudouridylate synthase / pseudouridine kinase: zgc:136858.
* D-myo-Inositol 1,3-bisphosphate <=> Inositol 1-phosphate. D-myo-Inositol 1,3-bisphosphate + H2O <=> Inositol 1-phosphate + Orthophosphate (R03330, EC 3.1.3.64). Catalysed by myotubularin: mtm1.
